Pathway: Carbapenem biosynthesis - Brevundimonas sp. DS20
KEGG pathway brd00332
Organism: Brevundimonas sp. DS20 (Prokaryotes > Bacteria > Alphaproteobacteria > Brevundimonas)
Projected from a reference pathway through KEGG orthologs, so not all of it need apply to this organism.
Class: Metabolism > Biosynthesis of other secondary metabolites

[Reactions]
  L-Glutamate => L-Glutamyl 5-phosphate. ATP + L-Glutamate <=> ADP + L-Glutamyl 5-phosphate (R00239, EC 2.7.2.11). Catalysed by glutamate 5-kinase: JL11_16570.
  L-Glutamyl 5-phosphate => L-Glutamate 5-semialdehyde. L-Glutamate 5-semialdehyde + Orthophosphate + NADP+ <=> L-Glutamyl 5-phosphate + NADPH + H+ (R03313, EC 1.2.1.41). Catalysed by glutamate-5-semialdehyde dehydrogenase: proA (JL11_16575).
